De Novo Triacylglycerol Biosynthesis TG(20:2(11Z,14Z)/20:2(11Z,14Z)/20:3(5Z,8Z,11Z)) (SMP0091746, PW092767)

Organism: Rattus norvegicus
Category: Metabolic

Reactions and transport
1. NADH + Dihydroxyacetone phosphate + Hydrogen Ion => NAD + Glycerol 3-phosphate; enzyme: Glycerol-3-phosphate dehydrogenase [NAD(+)], cytoplasmic (Gpd1l)
2. Eicosadienoyl-CoA + Glycerol 3-phosphate => Coenzyme A + LPA(20:2(11Z,14Z)/0:0); enzyme: Glycerol-3-phosphate acyltransferase 2, mitochondrial (Gpat2)
3. Transport: LPA(20:2(11Z,14Z)/0:0) [Mitochondrial Outer Membrane] => LPA(20:2(11Z,14Z)/0:0) [Endoplasmic Reticulum Membrane]
4. Eicosadienoyl-CoA + LPA(20:2(11Z,14Z)/0:0) => Coenzyme A + PA(20:2(11Z,14Z)/20:2(11Z,14Z)); enzyme: 1-acylglycerol-3-phosphate O-acyltransferase 1
5. Water + PA(20:2(11Z,14Z)/20:2(11Z,14Z)) => DG(20:2(11Z,14Z)/20:2(11Z,14Z)/0:0) + Phosphate; enzyme: Lipin 2
6. Meadoyl-CoA + DG(20:2(11Z,14Z)/20:2(11Z,14Z)/0:0) => Coenzyme A + TG(20:2(11Z,14Z)/20:2(11Z,14Z)/20:3(5Z,8Z,11Z)); enzyme: Diacylglycerol O-acyltransferase (Dgat1)

Linked pathways
Glycolysis via Dihydroxyacetone phosphate

Proteins
Glycerol-3-phosphate dehydrogenase [NAD(+)] (Gpd1l, D3ZAP9); Glycerol-3-phosphate acyltransferase 2, mitochondrial (Gpat2, D3ZI76); 1-acylglycerol-3-phosphate O-acyltransferase 1; Lipin 2; Diacylglycerol O-acyltransferase 1 (Dgat1, Q9ERM3)

Metabolites
Coenzyme A; DG(20:2(11Z,14Z)/20:2(11Z,14Z)/0:0); Dihydroxyacetone phosphate; Eicosadienoyl-CoA; Glycerol 3-phosphate; Hydrogen Ion; LPA(20:2(11Z,14Z)/0:0); Meadoyl-CoA; NAD; NADH; PA(20:2(11Z,14Z)/20:2(11Z,14Z)); Phosphate; TG(20:2(11Z,14Z)/20:2(11Z,14Z)/20:3(5Z,8Z,11Z)); Water

Summary
A triglyceride (TG, triacylglycerol, TAG, or triacylglyceride) is an ester derived from glycerol and three fatty acids. Triglycerides are the main constituents of body fat in humans and other animals, as well as vegetable fat. They are also present in the blood to enable the bidirectional transference of adipose fat and blood glucose from the liver, and are a major component of human skin oils (Wikipedia). De novo biosynthesis of triglycerides is also known as the phosphatidic acid pathway, and it is mainly associated with the liver and adipose tissue. All membrane-localized enzymes are coloured dark green in the image. First, dihydroxyacetone phosphate (or glycerone phosphate) from glycolysis is used by the cytosolic enzyme glycerol-3-phosphate dehydrogenase [NAD(+)] to synthesize sn-glycerol 3-phosphate. Second, the mitochondrial outer membrane enzyme glycerol-3-phosphate acyltransferase esterifies an acyl-group to the sn-1 position of sn-glycerol 3-phosphate to form 1-acyl-sn-glycerol 3-phosphate (lysophosphatidic acid or LPA). The next three steps are localized to the endoplasmic reticulum membrane. The enzyme 1-acyl-sn-glycerol-3-phosphate acyltransferase converts LPA into phosphatidic acid (1,2-diacyl-sn-glycerol 3-phosphate) by esterifying an acyl-group to the sn-2 position of the glycerol backbone. Next, magnesium-dependent phosphatidate phosphatase catalyzes the conversion of phosphatidic acid into diacylglycerol. Last, the enzyme diacylglycerol O-acyltransferase synthesizes triacylglycerol from diacylglycerol and a fatty acyl-CoA.